Inositol phosphate metabolism in Morganella morganii
Subsystem of Morganella_morganii_subsp_morganii_KT (opencobra/cobratoolbox), a genome-scale metabolic model of Morganella morganii. It holds 3 reactions and 1 gene.

1. myo-inositol 1-phosphatase, EC 3.1.3.25
   H2O + 1D-myo-inositol 1-phosphate(2-) => phosphate + myo-inositol  (cytosol)
   Genes: g.24411.CDS.1349

2. myo-inositol 3-phosphatase, EC 3.1.3.25
   H2O + 1D-myo-inositol 3-phosphate(2-) => phosphate + myo-inositol  (cytosol)
   Genes: g.24411.CDS.1349

3. myo-inositol 4-phosphatase, EC 3.1.3.25
   H2O + 1D-myo-inositol 4-phosphate(2-) => phosphate + myo-inositol  (cytosol)
   Genes: g.24411.CDS.1349